One subsystem of Model Exported from COBRA Toolbox (emilpaulitz/PCM), a genome-scale metabolic model of an organism or community that the file does not name: 7 reactions and 8 genes.

reaction | equation | compartment | EC | gene rule | PMID
2-(Nomega-L-arginino)succinate arginine-lyase (fumarate-forming) | N-(L-Arginino)succinate ⇌ L-Arginine + 2 H+, proton + Fumarate | chloroplast | 4.3.2.1 | EZV62_021838 | -
N2-Acetyl-L-ornithine:2-oxoglutarate aminotransferase | alpha-Ketoglutarate, 2-Oxoglutarate + H+, proton + N-Acetylornithine ⇌ Glutamate + N-Acetyl-L-glutamate 5-semialdehyde | chloroplast | 2.6.1.11 | EZV62_006130 | -
Gln synthetase | Adenosine 5-triphosphate + Ammonia + Glutamate → Adenosine 5-diphosphate + Orthophosphate + Glutamine + H+, proton | chloroplast | 6.3.1.2 | EZV62_000460 or lcl_VAHF01000001.1_prot_TXG71881.1_460 | -
ATP:N-acetyl-L-glutamate 5-phosphotransferase | Adenosine 5-triphosphate + H+, proton + N-Acetyl-L-glutamate ⇌ Adenosine 5-diphosphate + N-Acetyl-L-glutamate 5-phosphate | chloroplast | 2.7.2.8 | EZV62_013779 | -
CBP synthase | H2O, water + 2 Adenosine 5-triphosphate + Glutamine + Bicarbonate → 2 Adenosine 5-diphosphate + Orthophosphate + Glutamate + 2 H+, proton + Carbamoyl phosphate | chloroplast | 6.3.5.5 | lcl_VAHF01000001.1_prot_TXG73923.1_2502 and At3g27740 | -
Carbamoyl-phosphate:L-ornithine carbamoyltransferase | L-Ornithine + Carbamoyl phosphate ⇌ Orthophosphate + L-Citrulline | chloroplast | 2.1.3.3 | EZV62_021366 | -
L-Citrulline:L-aspartate ligase (AMP-forming) | Adenosine 5-triphosphate + Aspartate + L-Citrulline → Diphosphate, Pyrophosphate + Adenosine 5-monophosphate + N-(L-Arginino)succinate | chloroplast | 6.3.4.5 | - | -

Genes: EZV62_021838, EZV62_021366, EZV62_006130, EZV62_013779, lcl_VAHF01000001.1_prot_TXG73923.1_2502, At3g27740, EZV62_000460, lcl_VAHF01000001.1_prot_TXG71881.1_460

Subsystem: MetaCyc:L-arginine biosynthesis II (acetyl cycle)